645464.3 (emmamglass/Bacterial_Pathogens_GENRE_Database): Glycerophospholipid metabolism
Organism: Campylobacter jejuni subsp. jejuni M1
15 reactions and 12 genes.
The model file names no subsystems; reactions are grouped by the subsystem or pathway that their identifiers have in BiGG, VMH, KEGG or MetaCyc, so a group may be only a fragment of its pathway.
Gene identifiers with a prefix, such as cju:C8J_1056, appear to be sequence matches in KEGG and can belong to other species.

- ps_BS + H+ ⇌ CO2 + Phosphatidylethanolamine in the cytosol. Phsophatidyl-L-serine carboxy-lyase (EC 4.1.1.65), encoded by cju:C8J_1056 or cju:C8J_0794 or lwl:FHG68_12300.
- L-1-Lysophosphatidylethanolamine + Acyl-[acyl-carrier protein] ⇌ Phosphatidylethanolamine + ACP in the cytosol. 2-Acyl-sn-glycero-3-phosphoethanolamine O-acyltransferase (EC 2.3.1.40), encoded by cju:C8J_0881.
- H2O + Phosphatidylethanolamine ⇌ L-2-Lysophosphatidylethanolamine + Carboxylic acid + H+ in the cytosol. Phosphatidylethanolamine 2-acylhydrolase (EC 3.1.1.4), encoded by cju:C8J_1267.
- H2O + ps_BS ⇌ 2-Acyl-sn-glycero-3-phosphoserine + Carboxylic acid + H+ in the cytosol. Phosphatidylserine 1-acylhydrolase (EC 3.1.1.32), encoded by cju:C8J_1267.
- H2O + Phosphatidylethanolamine ⇌ Carboxylic acid + H+ + L-1-Lysophosphatidylethanolamine in the cytosol. Phosphatidylethanolamine 1-acylhydrolase (EC 3.1.1.32), encoded by cju:C8J_1267.
- CTP + 1,2-diacyl-sn-glycerol 3-phosphate ⇌ PPi + CDP-diacylglycerol in the cytosol. CTP:phosphatidate cytidyltransferase (EC 2.7.7.41), encoded by cju:C8J_1263 or cjm:CJM1_1304.
- CDP-diacylglycerol + Glycerol-3-phosphate ⇌ CMP + Phosphatidylglycerophosphate + H+ in the cytosol. CDPdiacylglycerol:sn-glycerol-3-phosphate 3-phosphatidyltransferase (EC 2.7.8.5), encoded by cjm:CJM1_1043.
- H2O + Phosphatidylglycerophosphate ⇌ Phosphatidylglycerol + Phosphate in the cytosol. Phosphatidylglycerophosphate phosphohydrolase (EC 3.1.3.27), encoded by cbut:ATN24_00355 or cjm:CJM1_1547.
- H2O + Lecithin ⇌ Fatty acid + H+ + 2-Lysolecithin in the cytosol. Phosphatidylcholine 2-acylhydrolase (EC 3.1.1.4), encoded by cju:C8J_1267.
- H2O + Lecithin ⇌ 3-Lysolecithin + H+ + Fatty acid in the cytosol. Phosphatidylcholine 1-acylhydrolase (EC 3.1.1.32), encoded by cju:C8J_1267.
- Glycerophosphoethanolamine + H2O → Aminoethanol + H+ + Glycerol-3-phosphate in the cytosol. Glycerophosphodiester phosphodiesterase (Glycerophosphoethanolamine) (EC 3.1.4.2, 3.1.4.46), encoded by glp:Glo7428_3320.
- NAD + Glycerol-3-phosphate ⇌ Glycerone-phosphate + NADH + H+ in the cytosol. 1.1.1.8-RXN (EC 1.1.1.94), encoded by cju:C8J_1140.
- NADP + Glycerol-3-phosphate ⇌ NADPH + H+ + Glycerone-phosphate in the cytosol. Glycerol-3-Phosphate Dehydrogenase (Nad(P)+)-(Nadp) (EC 1.1.1.94), encoded by cju:C8J_1140.
- Glycerophosphocholine + H2O → Choline + H+ + Glycerol-3-phosphate in the cytosol. Sn-Glycero-3-Phosphocholine Glycerophosphohydrolase (EC 3.1.4.2, 3.1.4.46), encoded by glp:Glo7428_3320.
- A + (2S)-2,3-bis{[(3R,7R,11R)-3,7,11,15-tetramethylhexadecyl]oxy}propyl phosphate ⇌ 2,3-Bis-O-(geranylgeranyl)glycerol 1-phosphate + AH2 in the cytosol. 2,3-bis-(O-phytanyl)-sn-glycerol 1-phosphate:acceptor oxidoreductase (EC 1.3.99.34), no gene assigned.